Path2Models BMID000000141831: Terpenoid backbone biosynthesis
Organism: Saccharophagus degradans (strain 2-40 / ATCC 43961 / DSM 17024)
18 reactions and 24 genes.
The model assigns no subsystems; reactions are grouped by the KEGG pathway of their KEGG reaction, so a group may be only a fragment of its pathway. Arrows are two-way because the pipeline did not curate directions.

reaction | equation | compartment | EC | gene rule | PMID
Acetyl-CoA:acetyl-CoA C-acetyltransferase | CoA + acetoacetyl-CoA(4-) <-> 2 acetyl-CoA(4-) | intracellular | 2.3.1.16, 2.3.1.9 | SDE_RS16495 [Sde_3149] | -
1-Deoxy-D-xylulose-5-phosphate pyruvate-lyase (carboxylating) | H(+) + pyruvate + D-glyceraldehyde 3-phosphate <-> CO(2) + 1-deoxy-D-xylulose 5-phosphate(2-) | intracellular | 2.2.1.7 | dxs [Sde_3381] or MetaCyc_GI2M_3398_MONOMER or MetaCyc_GI2M_3431_MONOMER | -
1-Deoxy-D-xylulose-5-phosphate isomeroreductase | H(+) + NADPH + 1-deoxy-D-xylulose 5-phosphate(2-) <-> 2-C-methyl-D-erythritol 4-phosphate(2-) + NADP(+) | intracellular | 1.1.1.267 | ispC [Sde_2591] or MetaCyc_GI2M_2636_MONOMER | -
CTP: 2-C-Methyl-D-erythritol 4-phosphate cytidylyltransferase | H(+) + diphosphate(3-) + 4-CDP-2-C-methyl-D-erythritol(2-) <-> H(+) + 2-C-methyl-D-erythritol 4-phosphate(2-) + CTP(3-) | intracellular | 2.7.7.60 | ispD [Sde_1247] or MetaCyc_GI2M_1232_MONOMER or MetaCyc_GI2M_1265_MONOMER | -
dimethyallyl diphosphate:NADP+ oxidoreductase | Dimethylallyl diphosphate + H2O + NADP(+) <-> H(+) + NADPH + 1-hydroxy-2-methyl-2-(E)-butenyl 4-diphosphate | intracellular | 1.17.1.2 | ispH [Sde_2563] or MetaCyc_GI2M_2608_MONOMER | -
(E)-4-hydroxy-3-methylbut-2-en-1-yl-diphosphate:oxidized ferredoxin oxidoreductase (hydrating) | H(+) + 2-C-methyl-D-erythritol 2,4-cyclic diphosphate(2-) + 2 reduced ferredoxin <-> 2 oxidized ferredoxin + H2O + 1-hydroxy-2-methyl-2-(E)-butenyl 4-diphosphate | intracellular | 1.17.7.1 | ispG [Sde_1434] or MetaCyc_GI2M_1456_MONOMER | -
R08210 | Dimethylallyl diphosphate + H2O + NAD(+) <-> H(+) + NADH(2-) + 1-hydroxy-2-methyl-2-(E)-butenyl 4-diphosphate | intracellular | 1.17.1.2 | ispH [Sde_2563] | -
isopentenyl-diphosphate:NAD(P)+ oxidoreductase | H2O + NADP(+) + Isopentenyl diphosphate <-> H(+) + NADPH + 1-hydroxy-2-methyl-2-(E)-butenyl 4-diphosphate | intracellular | 1.17.1.2 | ispH [Sde_2563] or MetaCyc_GI2M_2608_MONOMER | -
isopentenyl-diphosphate:NAD+ oxidoreductase | H2O + NAD(+) + Isopentenyl diphosphate <-> H(+) + NADH(2-) + 1-hydroxy-2-methyl-2-(E)-butenyl 4-diphosphate | intracellular | 1.17.1.2 | ispH [Sde_2563] | -
ATP:4-(Cytidine 5'-diphospho)-2-C-methyl-D-erythritol 2-phosphotransferase | H(+) + 4-CDP-2-C-methyl-D-erythritol 2-phosphate + ADP <-> 4-CDP-2-C-methyl-D-erythritol(2-) + ATP | intracellular | 2.7.1.148 | ispE [Sde_3255] or MetaCyc_GI2M_3303_MONOMER | -
2-Phospho-4-(cytidine 5'-diphospho)-2-C-methyl-D-erythritol CMP-lyase (cyclizing) | 4-CDP-2-C-methyl-D-erythritol 2-phosphate <-> 2-C-methyl-D-erythritol 2,4-cyclic diphosphate(2-) + CMP | intracellular | 4.6.1.12 | ispF [Sde_1248] or MetaCyc_GI2M_1266_MONOMER | -
Isopentenyl-diphosphate delta3-delta2-isomerase | Dimethylallyl diphosphate <-> Isopentenyl diphosphate | intracellular | 5.3.3.2 | - | -
GPPSYN-RXN | Dimethylallyl diphosphate + Isopentenyl diphosphate <-> Geranyl diphosphate + diphosphate(3-) | intracellular | 2.5.1.1, 2.5.1.10, 2.5.1.29 | SDE_RS16850 [Sde_3221] | -
Geranyl-diphosphate:isopentenyl-diphosphate geranyltrans-transferase | Geranyl diphosphate + Isopentenyl diphosphate <-> diphosphate(3-) + Farnesyl diphosphate | intracellular | 2.5.1.1, 2.5.1.10, 2.5.1.29 | SDE_RS16850 [Sde_3221] or MetaCyc_GI2M_3269_MONOMER | -
(2E,6E)-farnesyl-diphosphate:isopentenyl-diphosphate cistransferase (adding 8 isopentenyl units) | Farnesyl diphosphate + 8 Isopentenyl diphosphate <-> 8 diphosphate(3-) + Undecaprenyl diphosphate | intracellular | 2.5.1.31 | uppS [Sde_2593] or MetaCyc_GI2M_2605_MONOMER or MetaCyc_GI2M_2638_MONOMER | -
trans,trans-Farnesyl-diphosphate:isopentenyl-diphosphate farnesyltranstransferase | Farnesyl diphosphate + Isopentenyl diphosphate <-> diphosphate(3-) + Geranylgeranyl diphosphate | intracellular | 2.5.1.29 | SDE_RS16850 [Sde_3221] | -
(2E,6E)-farnesyl-diphosphate:isopentenyl-diphosphate farnesyltranstransferase (adding 5 isopentenyl units) | Farnesyl diphosphate + 5 Isopentenyl diphosphate <-> 5 diphosphate(3-) + all-trans-Octaprenyl diphosphate | intracellular | 2.5.1.90 | SDE_RS05300 [Sde_1007] | -
(2E,6E)-farnesyl-diphosphate:isopentenyl-diphosphate farnesyltranstransferase (adding 4 isopentenyl units) | Farnesyl diphosphate + 4 Isopentenyl diphosphate <-> 4 diphosphate(3-) + all-trans-Heptaprenyl diphosphate | intracellular | 2.5.1.30 | MetaCyc_GI2M_1018_MONOMER | -

Genes: SDE_RS16495, dxs, MetaCyc_GI2M_3398_MONOMER, MetaCyc_GI2M_3431_MONOMER, ispC, MetaCyc_GI2M_2636_MONOMER, ispD, MetaCyc_GI2M_1232_MONOMER, MetaCyc_GI2M_1265_MONOMER, ispE, MetaCyc_GI2M_3303_MONOMER, ispF, MetaCyc_GI2M_1266_MONOMER, ispG, MetaCyc_GI2M_1456_MONOMER, ispH, MetaCyc_GI2M_2608_MONOMER, SDE_RS16850, MetaCyc_GI2M_3269_MONOMER, uppS, MetaCyc_GI2M_2605_MONOMER, MetaCyc_GI2M_2638_MONOMER, SDE_RS05300, MetaCyc_GI2M_1018_MONOMER